Iron uptake and metabolism in an organism or community that the file does not name
Subsystem of SRR9220267.asm1 (Gibbons-Lab/2021_microbiome_course_data), a genome-scale metabolic model of an organism or community that the file does not name. It holds 7 reactions and 9 genes.
The model file names no subsystems; reactions are grouped by the subsystem or pathway that their identifiers have in BiGG, VMH, KEGG or MetaCyc, so a group may be only a fragment of its pathway.

1. Iron transport from ferric dicitrate via ABC system  periplasm (FE3DCIT2abcpp)
   ATP [cytosol] + Fe(III)dicitrate [periplasm] + H2O [cytosol] -> ADP [cytosol] + Fe(III)dicitrate [cytosol] + H+ [cytosol] + Phosphate [cytosol]
   Genes: k141_32_18 or (k141_22_33 and k141_22_34)

2. Ferric dicitrate chelation (FE3DCITCH)
   2 Citrate + Iron (Fe3+) <-> Fe(III)dicitrate  (cytosol)
   Genes: none (spontaneous)

3. Ferric dicitrate reductase  fmn (FE3DCITR3)
   2 Fe(III)dicitrate + Reduced FMN -> 4 Citrate + 2 Fe2+ + FMN C17H19N4O9P + 2 H+  (cytosol)
   Genes: k141_5_26

4. Ferrypioverdine  Pputida specific  Ton dependent transport (FE3PYOVD2tonex)
   Ferrypyoverdine P putida KT2440 specific [extracellular space] + H+ [periplasm] -> Ferrypyoverdine P putida KT2440 specific [periplasm] + H+ [cytosol]
   Genes: k141_144_18 and k141_144_19 and k141_243_43

5. Ferrypyoverdine  dissociation reduction  Pputida specific (FE3PYOVDDR2)
   2 Ferrypyoverdine P putida KT2440 specific + Reduced pyrroloquinoline-quinone <-> 2 Fe2+ + 2 H+ + Pyrroloquinoline-quinone + 2 Pyoverdine P putida specific  (periplasm)

6. Pyoverdine export system (PYOVD2tex)
   ATP [cytosol] + H2O [cytosol] + Pyoverdine P putida specific [periplasm] -> ADP [cytosol] + H+ [cytosol] + Phosphate [cytosol] + Pyoverdine P putida specific [extracellular space]
   Genes: k141_268_37 and k141_42_5

7. Ferripyoverdine complex formation  P putida KT2440 specific (FE3PYOVDL2)
   Iron (Fe3+) + Pyoverdine P putida specific <-> Ferrypyoverdine P putida KT2440 specific  (extracellular space)
   Genes: none (spontaneous)

Genes: k141_32_18, k141_22_33, k141_22_34, k141_5_26, k141_144_18, k141_144_19, k141_243_43, k141_268_37, k141_42_5